Plant polysaccharide degradation in Enterococcus faecium S658 3
Subsystem of AGORA2 Enterococcus faecium S658 3, a genome-scale metabolic model of Enterococcus faecium S658 3, version 2.01. It holds 8 reactions and 4 genes.

- Arabinotriose + 2 Water -> 3 L-arabinose in the extracellular space. arabinotriose arabinosidase (EC 3.2.1.55), encoded by SIS_RS13465 or SIS_RS13440.
- 2 Water + Kestose (2 fru, 1 glc inulin-type fructo-oligosaccharide) -> 2 D-Fructose + D-glucose in the extracellular space. Beta-2-1 fructan degradation, extracellular (EC 3.2.1.65), no gene assigned.
- 4 Water + Kestopentaose (4 fru, 1 glc inulin-type fructo-oligosaccharide) -> 4 D-Fructose + D-glucose in the extracellular space. Beta-2-1 fructan degradation, extracellular (EC 3.2.1.65), no gene assigned.
- 3 Water + Kestotetraose (3 fru, 1 glc inulin-type fructo-oligosaccharide) -> 3 D-Fructose + D-glucose in the extracellular space. Beta-2-1 fructan degradation, extracellular (EC 3.2.1.65), no gene assigned.
- Water + Stachyose <-> D-Galactose + Raffinose in the cytosol. a-galactosidase (stachyose) (EC 3.2.1.22), encoded by SIS_RS08720.
- Water + Raffinose -> D-Galactose + Sucrose in the cytosol. Raffinose galactohydrolase (EC 3.2.1.22), encoded by SIS_RS08720.
- Water + Raffinose -> D-Fructose + Melibiose in the cytosol. raffinose hydrolyzing enzyme (EC 3.2.1.26), encoded by SIS_RS04415.
- Water + Melibiose -> D-Galactose + D-glucose in the cytosol. a-galactosidase (melibiose) (EC 3.2.1.22), encoded by SIS_RS08720.